bin42.fa_assembly.RAST.mdl (vicru93/Community-scale-metabolic-modelling-in-AD): Sulfur metabolism
Organism: an organism or community that the file does not name
3 reactions and 6 genes.
The model file names no subsystems; reactions are grouped by the subsystem or pathway that their identifiers have in BiGG, VMH, KEGG or MetaCyc, so a group may be only a fragment of its pathway.

- APS + FADH2 → FAD + AMP + 2 H+ + Sulfite in the cytosol. AMP,sulfite:acceptor oxidoreductase (adenosine-5'-phosphosulfate-forming) (EC 1.8.99.2), encoded by bin42.fa_assembly.RAST.CDS.221_mRNA and bin42.fa_assembly.RAST.CDS.221.
- HCN + H2S2O3 ⇌ H+ + Sulfite + Thiocyanate in the cytosol. thiosulfate:cyanide sulfurtranserase (EC 2.8.1.1), encoded by bin42.fa_assembly.RAST.CDS.1320 and bin42.fa_assembly.RAST.CDS.1320_mRNA.
- 3-phosphoadenylylsulfate + trdrd → Adenosine 3-5-bisphosphate + H+ + Sulfite + trdox in the cytosol. adenosine 3',5'-bisphosphate,sulfite:oxidized-thioredoxin oxidoreductase (3'-phosphoadenosine-5'-phosphosulfate -forming) (EC 1.8.4.8), encoded by bin42.fa_assembly.RAST.CDS.1214 and bin42.fa_assembly.RAST.CDS.1048.